A KEGG organism pathway
Organism: Acinetobacter sp. C26M
Genes are placed on KEGG's reference pathway by orthology. The organism may not use every step.
Only part of this genome's gene assignments is listed here.

## Reaction sequence 1
(1) Acetyl-CoA <=> Acetyl phosphate. Acetyl-CoA + Orthophosphate <=> CoA + Acetyl phosphate (R00230, EC 2.3.1.8). Catalysed by phosphate acetyltransferase: pta (NDN11_02455).
(2) Acetyl phosphate <=> Acetate. ATP + Acetate <=> ADP + Acetyl phosphate (R00315, EC 2.7.2.1). Catalysed by acetate kinase: NDN11_02460.

## Further reactions
* Acetyl-CoA => Malonyl-CoA. ATP + Acetyl-CoA + HCO3- <=> ADP + Orthophosphate + Malonyl-CoA (R00742, EC 6.4.1.2). Catalysed by acetyl-CoA carboxylase, biotin carboxylase subunit: accC (NDN11_10120); acetyl-CoA carboxylase carboxyl transferase subunit beta: accD (NDN11_15035).
* Fumarate <=> (S)-Malate. (S)-Malate <=> Fumarate + H2O (R01082, EC 4.2.1.2). Catalysed by fumarate hydratase, class II: fumC (NDN11_09980).
* Phosphoenolpyruvate => Oxaloacetate. Orthophosphate + Oxaloacetate <=> H2O + Phosphoenolpyruvate + CO2 (R00345, EC 4.1.1.31). Catalysed by phosphoenolpyruvate carboxylase: ppc (NDN11_00190).
* Succinate => Succinyl-CoA. ATP + Succinate + CoA <=> ADP + Orthophosphate + Succinyl-CoA (R00405, EC 6.2.1.5). Catalysed by succinyl-CoA synthetase alpha subunit: sucD (NDN11_13980); succinyl-CoA synthetase beta subunit: sucC (NDN11_13985).

Name of this pathway: Carbon fixation pathways in prokaryotes - Acinetobacter sp. C26M
KEGG pathway accz00720
Class: Metabolism > Energy metabolism

## Modules complete in this genome
* Phosphate acetyltransferase-acetate kinase pathway, acetyl-CoA => acetate (M00579)
